Glutamate metabolism in Acidobacterium ailaaui PMMR2
Subsystem of EMBL GEMs Acidobacterium ailaaui PMMR2, a genome-scale metabolic model of Acidobacterium ailaaui PMMR2. It holds 4 reactions and 4 genes.
The model file names no subsystems; reactions are grouped by the subsystem or pathway that their identifiers have in BiGG, VMH, KEGG or MetaCyc, so a group may be only a fragment of its pathway.

1. Glutamine synthetase (GLNS), EC 6.3.1.2
   ATP + L-Glutamate + Ammonium => ADP + L-Glutamine + H+ + Phosphate  (cytosol)
   Genes: WP_026443369.1

2. Glutamate Decarboxylase (GLUDC), EC 4.1.1.15
   L-Glutamate + H+ => 4-Aminobutanoate + CO2  (cytosol)
   Genes: WP_026441870.1 or WP_026443409.1

3. Glutamate dehydrogenase  NAD (GLUDxi), EC 1.4.1.4
   L-Glutamate + H2O + NAD+ => 2-Oxoglutarate + H+ + NADH + Ammonium  (cytosol)
   Genes: WP_026442969.1

4. Glutamate dehydrogenase (NADP) (GLUDy), EC 1.4.1.4
   L-Glutamate + H2O + NADP+ <=> 2-Oxoglutarate + H+ + NADPH + Ammonium  (cytosol)
   Genes: WP_026442969.1